map00240 in Lactiplantibacillus plantarum WCFS1
Subsystem of LPL_AU3 (Devlin-Moyer/macaw), a genome-scale metabolic model of Lactiplantibacillus plantarum WCFS1. It holds 104 reactions and 60 genes.

1. 5-Methylcytosine aminohydrolase, EC 3.5.4.1
   H+ + 5-Methylcytosine + H2O <=> Ammonium + Thymine C5H6N2O2  (cytosol)
   Genes: lp_0696

2. Peroxyureidoacrylate hydrolase, EC 3.5.1.110
   H2O + Ureidoacrylate peracid => H+ + Peroxyaminoacrylate + Carbamate  (cytosol)
   Genes: lp_2612

3. Orotidine-5'-phosphate decarboxylase, EC 4.1.1.23
   H+ + Orotidine 5'-phosphate => CO2 + UMP C9H11N2O9P  (cytosol)
   Genes: lp_2698

4. 5'-nucleotidase (UMP), EC 3.1.3.5
   H2O + UMP C9H11N2O9P => Uridine + Phosphate  (cytosol)
   Genes: (lp_2879) or (lp_2235) or (lp_3400)

5. Uridine hydrolase, EC 3.2.2.3
   H2O + Uridine => D-Ribose + Uracil  (cytosol)
   Genes: (lp_0363) or (lp_3615)

6. Uracil phosphoribosyltransferase, EC 2.4.2.9
   5-Phospho-alpha-D-ribose 1-diphosphate + Uracil => UMP C9H11N2O9P + Diphosphate  (cytosol)
   Genes: (lp_1782) or (lp_2704) or (lp_2374)

7. UMP kinase, EC 2.7.4.14, 2.7.4.22, 2.7.4.4
   ATP C10H12N5O13P3 + UMP C9H11N2O9P <=> ADP C10H12N5O10P2 + UDP C9H11N2O12P2  (cytosol)
   Genes: (lp_1883) or (lp_2053)

8. Nucleoside-diphosphate kinase (ATP:UDP), EC 2.7.4.6
   ATP C10H12N5O13P3 + UDP C9H11N2O12P2 <=> ADP C10H12N5O10P2 + UTP C9H11N2O15P3  (cytosol)
   Genes: (lp_1058) or (lp_0242)

9. CTP synthase (glutamine), EC 6.3.4.2
   H2O + ATP C10H12N5O13P3 + UTP C9H11N2O15P3 + L-Glutamine => 2 H+ + CTP C9H12N3O14P3 + L-Glutamate + ADP C10H12N5O10P2 + Phosphate  (cytosol)
   Genes: lp_0481

10. Nucleoside-triphosphatase (CTP), EC 3.6.1.15, 3.6.1.5
   H2O + CTP C9H12N3O14P3 => CDP C9H12N3O11P2 + H+ + Phosphate  (cytosol)
   Genes: (lp_1687) or (lp_1620)

11. Ribonucleoside-diphosphate reductase (CDP), EC 1.17.4.1
   CDP C9H12N3O11P2 + Reduced thioredoxin => DCDP C9H12N3O10P2 + H2O + Oxidized thioredoxin  (cytosol)
   Genes: (lp_0692 and lp_0693) or (lp_2270)

12. Cytidylate kinase (dCMP), EC 2.7.4.13, 2.7.4.14, 2.7.4.25
   ATP C10H12N5O13P3 + DCMP C9H12N3O7P <=> DCDP C9H12N3O10P2 + ADP C10H12N5O10P2  (cytosol)
   Genes: lp_1883

13. Nucleoside-diphosphate kinase (ATP:dCDP), EC 2.7.4.6
   ATP C10H12N5O13P3 + DCDP C9H12N3O10P2 <=> ADP C10H12N5O10P2 + DCTP C9H12N3O13P3  (cytosol)
   Genes: (lp_1058) or (lp_0242)

14. Nucleoside triphosphate pyrophosphorylase (dctp), EC 3.6.1.12, 3.6.1.65, 3.6.1.9
   DCTP C9H12N3O13P3 + H2O => Diphosphate + DCMP C9H12N3O7P + H+  (cytosol)
   Genes: lp_0452

15. DCMP deaminase, EC 3.5.4.12
   H+ + H2O + DCMP C9H12N3O7P <=> DUMP C9H11N2O8P + Ammonium  (cytosol)
   Genes: lp_2130

16. Thymidylate synthase, EC 2.1.1.45
   DUMP C9H11N2O8P + 5,10-Methylenetetrahydrofolate => 7,8-Dihydrofolate + DTMP C10H13N2O8P  (cytosol)
   Genes: lp_1870

17. DTMP kinase, EC 2.7.4.12, 2.7.4.13, 2.7.4.9
   DTMP C10H13N2O8P + ATP C10H12N5O13P3 <=> DTDP C10H13N2O11P2 + ADP C10H12N5O10P2  (cytosol)
   Genes: lp_0703

18. Nucleoside-diphosphate kinase (ATP:dTDP), EC 2.7.4.6
   ATP C10H12N5O13P3 + DTDP C10H13N2O11P2 <=> ADP C10H12N5O10P2 + DTTP C10H13N2O14P3  (cytosol)
   Genes: (lp_1058) or (lp_0242)

19. 5'-nucleotidase (dTMP), EC 3.1.3.35, 3.1.3.5, 3.1.3.89
   DTMP C10H13N2O8P + H2O => Thymidine C10H14N2O5 + Phosphate  (cytosol)
   Genes: (lp_0771) or (lp_2879) or (lp_3400)

20. Thymidine kinase (ATP:thymidine), EC 2.7.1.145, 2.7.1.21
   ATP C10H12N5O13P3 + Thymidine C10H14N2O5 => ADP C10H12N5O10P2 + DTMP C10H13N2O8P + H+  (cytosol)
   Genes: (lp_2379) or (lp_0703)

21. 5'-nucleotidase (dUMP), EC 3.1.3.5, 3.1.3.89
   DUMP C9H11N2O8P + H2O => Deoxyuridine + Phosphate  (cytosol)
   Genes: (lp_2879) or (lp_0771) or (lp_3400)

22. Deoxyuridine kinase (ATP:Deoxyuridine), EC 2.7.1.145, 2.7.1.21
   ATP C10H12N5O13P3 + Deoxyuridine => H+ + ADP C10H12N5O10P2 + DUMP C9H11N2O8P  (cytosol)
   Genes: lp_2379

23. Uridylate kinase (dUMP), EC 2.7.4.13, 2.7.4.4, 2.7.4.9
   ATP C10H12N5O13P3 + DUMP C9H11N2O8P <=> ADP C10H12N5O10P2 + DUDP C9H11N2O11P2  (cytosol)
   Genes: (lp_0703) or (lp_1883) or (lp_2053)

24. Nucleoside-diphosphate kinase (ATP:dUDP), EC 2.7.4.6
   DUDP C9H11N2O11P2 + ATP C10H12N5O13P3 <=> ADP C10H12N5O10P2 + DUTP C9H11N2O14P3  (cytosol)
   Genes: (lp_1058) or (lp_0242)

25. DUTP diphosphatase, EC 3.6.1.-, 3.6.1.23, 3.6.1.9
   DUTP C9H11N2O14P3 + H2O => Diphosphate + DUMP C9H11N2O8P + H+  (cytosol)
   Genes: lp_0604

26. Deoxyuridine phosphorylase, EC 2.4.2.1, 2.4.2.2, 2.4.2.3
   Deoxyuridine + Phosphate <=> Uracil + 2-Deoxy-D-ribose 1-phosphate  (cytosol)
   Genes: lp_0125

27. Purine-nucleoside phosphorylase (Deoxyadenosine), EC 2.4.2.1
   Deoxyadenosine + Phosphate <=> 2-Deoxy-D-ribose 1-phosphate + Adenine  (cytosol)
   Genes: lp_0125

28. Purine-nucleoside phosphorylase (Deoxyguanosine), EC 2.4.2.1, 2.4.2.4
   Deoxyguanosine + Phosphate <=> 2-Deoxy-D-ribose 1-phosphate + Guanine  (cytosol)
   Genes: lp_0125

29. Purine-nucleoside phosphorylase (Deoxyinosine), EC 2.4.2.1, 2.4.2.4
   Deoxyinosine + Phosphate <=> 2-Deoxy-D-ribose 1-phosphate + Hypoxanthine  (cytosol)
   Genes: lp_0125

30. Purine-nucleoside phosphorylase (Adenosine), EC 2.4.2.1
   Phosphate + Adenosine <=> Adenine + Alpha-D-Ribose 1-phosphate  (cytosol)
   Genes: (lp_2181) or (lp_0125)

31. Purine nucleoside phosphorylase, EC 2.4.2, 2.4.2.1
   Phosphate + N Ribosylnicotinamide C11H15N2O5 <=> Alpha-D-Ribose 1-phosphate + H+ + Nicotinamide  (cytosol)
   Genes: lp_0125

32. Purine-nucleoside phosphorylase (Xanthosine), EC 2.4.2.-, 2.4.2.1
   Xanthosine + Phosphate <=> Alpha-D-Ribose 1-phosphate + Xanthine  (cytosol)
   Genes: lp_0125

33. Dihydrouracil dehydrogenase (NADP), EC 1.3.1.2
   5,6-dihydrouracil + NADP+ <=> H+ + NADPH + Uracil  (cytosol)
   Genes: lp_2699

34. 5'-nucleotidase (dCMP), EC 3.1.3.5, 3.1.3.89
   DCMP C9H12N3O7P + H2O => Deoxycytidine + Phosphate  (cytosol)
   Genes: (lp_3400) or (lp_0771)

35. Nucleoside-diphosphate kinase (ATP:CDP), EC 2.7.4.6
   CDP C9H12N3O11P2 + ATP C10H12N5O13P3 <=> ADP C10H12N5O10P2 + CTP C9H12N3O14P3  (cytosol)
   Genes: (lp_1058) or (lp_0242) or (lp_1897)

36. Nucleoside triphosphate pyrophosphorylase (ctp), EC 3.6.1.65, 3.6.1.8, 3.6.1.9
   H2O + CTP C9H12N3O14P3 => CMP C9H12N3O8P + H+ + Diphosphate  (cytosol)
   Genes: lp_0452

37. 5'-nucleotidase (CMP), EC 3.1.3.5, 3.1.3.91
   CMP C9H12N3O8P + H2O => Cytidine + Phosphate  (cytosol)
   Genes: (lp_2235) or (lp_3400)

38. ITP:cytidine 5'-phosphotransferase, EC 2.7.1.48
   Cytidine + ITP C10H11N4O14P3 => CMP C9H12N3O8P + H+ + IDP C10H11N4O11P2  (cytosol)
   Genes: lp_1562

39. Cytidylate kinase (CMP), EC 2.7.4.14, 2.7.4.25
   CMP C9H12N3O8P + ATP C10H12N5O13P3 <=> ADP C10H12N5O10P2 + CDP C9H12N3O11P2  (cytosol)
   Genes: lp_1883

40. CMP deaminase, EC 3.5.4.12
   H+ + H2O + CMP C9H12N3O8P => Ammonium + UMP C9H11N2O9P  (cytosol)
   Genes: lp_2130

41. Nucleoside diphosphate kinase  ATPIDP, EC 2.7.4.6
   ATP C10H12N5O13P3 + IDP C10H11N4O11P2 <=> ITP C10H11N4O14P3 + ADP C10H12N5O10P2  (cytosol)
   Genes: lp_0242

42. Nucleoside triphosphate pyrophosphorylase (itp), EC 3.6.1.-, 3.6.1.8, 3.6.1.9
   H2O + ITP C10H11N4O14P3 => H+ + IMP C10H11N4O8P + Diphosphate  (cytosol)
   Genes: lp_2267

43. 5'-nucleotidase (IMP), EC 3.1.3.5, 3.1.3.99
   H2O + IMP C10H11N4O8P => Inosine + Phosphate  (cytosol)
   Genes: lp_3400

44. Inosine hydrolase, EC 3.2.2.1, 3.2.2.2, 3.2.2.8
   Inosine + H2O => Hypoxanthine + D-Ribose  (cytosol)
   Genes: (lp_2591) or (lp_0363) or (lp_3615)

45. Nucleoside-triphosphatase (ITP), EC 3.6.1, 3.6.1.5
   H2O + ITP C10H11N4O14P3 => IDP C10H11N4O11P2 + H+ + Phosphate  (cytosol)
   Genes: (lp_1687) or (lp_1620)

46. Uridine kinase (ITP:Uridine), EC 2.7.1.48
   ITP C10H11N4O14P3 + Uridine => H+ + IDP C10H11N4O11P2 + UMP C9H11N2O9P  (cytosol)
   Genes: lp_1562

47. ATP:cytidine 5'-phosphotransferase, EC 2.7.1.213, 2.7.1.48
   ATP C10H12N5O13P3 + Cytidine => ADP C10H12N5O10P2 + CMP C9H12N3O8P + H+  (cytosol)
   Genes: lp_1562

48. Cytidine kinase (GTP), EC 2.7.1.213, 2.7.1.48
   Cytidine + GTP C10H12N5O14P3 => CMP C9H12N3O8P + GDP C10H12N5O11P2 + H+  (cytosol)
   Genes: lp_1562

49. Cytidine hydrolase, EC 3.2.2.3, 3.2.2.8
   Cytidine + H2O => Cytosine + D-Ribose  (cytosol)
   Genes: (lp_3615) or (lp_0363)

50. Cytosine deaminase, EC 3.5.4.1
   Cytosine + H+ + H2O => Ammonium + Uracil  (cytosol)
   Genes: lp_0696

51. Ribonucleoside triphosphate reductase  CTP, EC 1.17.4.2
   CTP C9H12N3O14P3 + Reduced thioredoxin => DCTP C9H12N3O13P3 + H2O + Oxidized thioredoxin  (cytosol)
   Genes: (lp_2932) or (lp_2673)

52. Ribonucleoside triphosphate reductase  UTP, EC 1.17.4.2
   Reduced thioredoxin + UTP C9H11N2O15P3 => DUTP C9H11N2O14P3 + H2O + Oxidized thioredoxin  (cytosol)
   Genes: (lp_2932) or (lp_2673)

53. CTP synthase  NH3, EC 6.3.4.2
   ATP C10H12N5O13P3 + Ammonium + UTP C9H11N2O15P3 => CTP C9H12N3O14P3 + 2 H+ + Phosphate + ADP C10H12N5O10P2  (cytosol)
   Genes: lp_0481

54. Ribonucleoside-diphosphate reductase (UDP), EC 1.17.4.1
   Reduced thioredoxin + UDP C9H11N2O12P2 => Oxidized thioredoxin + DUDP C9H11N2O11P2 + H2O  (cytosol)
   Genes: (lp_0692 and lp_0693) or (lp_2270)

55. Uridine kinase  ATPUridine, EC 2.7.1.213, 2.7.1.48
   Uridine + ATP C10H12N5O13P3 => H+ + ADP C10H12N5O10P2 + UMP C9H11N2O9P  (cytosol)
   Genes: lp_1562

56. Uridine kinase (GTP:Uridine), EC 2.7.1.48
   GTP C10H12N5O14P3 + Uridine => GDP C10H12N5O11P2 + H+ + UMP C9H11N2O9P  (cytosol)
   Genes: lp_1562

57. 5'-nucleotidase (AMP), EC 3.1.3.5
   AMP C10H12N5O7P + H2O => Adenosine + Phosphate  (cytosol)
   Genes: (lp_2235) or (lp_3400)

58. Adenosine kinase, EC 2.7.1.20, 2.7.1.74
   Adenosine + ATP C10H12N5O13P3 => AMP C10H12N5O7P + ADP C10H12N5O10P2 + H+  (cytosol)
   Genes: (lp_1011) or (lp_1329) or (lp_2096) or (lp_1058)

59. Adenosine hydrolase, EC 3.2.2.1, 3.2.2.7, 3.2.2.8
   Adenosine + H2O => Adenine + D-Ribose  (cytosol)
   Genes: lp_0363

60. Nucleoside-diphosphate kinase (ATP:GDP), EC 2.7.4.6
   ATP C10H12N5O13P3 + GDP C10H12N5O11P2 <=> GTP C10H12N5O14P3 + ADP C10H12N5O10P2  (cytosol)
   Genes: (lp_1058) or (lp_0242) or (lp_1897)

61. 5'-nucleotidase (XMP), EC 3.1.3.5
   H2O + Xanthosine 5'-phosphate => Phosphate + Xanthosine  (periplasm)
   Genes: (lp_3400) or (lp_2237)

62. 2',3'-cyclic-nucleotide phosphodiesterase (AMP) (periplasm), EC 3.1.4.16
   H2O + 2',3'-Cyclic AMP => 3 AMP C10H12N5O7P + H+  (periplasm)
   Genes: lp_3400

63. 3'-nucleotidase (AMP) (periplasm), EC 3.1.3.6
   3 AMP C10H12N5O7P + H2O => Phosphate + Adenosine  (periplasm)
   Genes: lp_3400

64. 5'-nucleotidase (dAMP), EC 3.1.3.5, 3.1.3.89
   DAMP C10H12N5O6P + H2O => Phosphate + Deoxyadenosine  (periplasm)
   Genes: (lp_3400) or (lp_2237)

65. Dihydroorotase, EC 3.5.2.3
   (S)-Dihydroorotate + H2O <=> N-Carbamoyl-L-aspartate + H+  (cytosol)
   Genes: lp_2702

66. GTP diphosphohydrolase, EC 3.6.1.5
   GTP C10H12N5O14P3 + 2 H2O => 2 H+ + GMP C10H12N5O8P + 2 Phosphate  (cytosol)
   Genes: lp_1987

67. 5'-nucleotidase (GMP), EC 3.1.3.5
   H2O + GMP C10H12N5O8P => Guanosine + Phosphate  (cytosol)
   Genes: (lp_2235) or (lp_3400)

68. Ribosylpyrimidine nucleosidase, EC 3.2.2.1, 3.2.2.8
   Guanosine + H2O => Guanine + D-Ribose  (cytosol)
   Genes: lp_3615

69. Ribonucleoside triphosphate reductase  ATP, EC 1.17.4.2
   Reduced thioredoxin + ATP C10H12N5O13P3 => DATP C10H12N5O12P3 + H2O + Oxidized thioredoxin  (cytosol)
   Genes: (lp_2932) or (lp_2673)

70. Nucleoside-diphosphate kinase (ATP:dADP), EC 2.7.4.6
   ATP C10H12N5O13P3 + DADP C10H12N5O9P2 <=> ADP C10H12N5O10P2 + DATP C10H12N5O12P3  (cytosol)
   Genes: (lp_1058) or (lp_0242)

71. Malonic semialdehyde reductase, EC 1.1.1.-, 1.1.1.298
   Malonate semialdehyde + NADPH + H+ => NADP+ + 3-Hydroxypropanoate  (cytosol)
   Genes: (lp_3110) or (lp_3096) or (lp_2851) or (lp_2568) or (lp_3026) or (lp_2089)

72. 2',3'-cyclic-nucleotide phosphodiesterase (CMP) (periplasm), EC 3.1.4.16
   H2O + 2',3'-Cyclic CMP => 3 CMP C9H12N3O8P + H+  (periplasm)
   Genes: lp_3400

73. 3'-nucleotidase (CMP) (periplasm), EC 3.1.3.6
   3 CMP C9H12N3O8P + H2O => Cytidine + Phosphate  (periplasm)
   Genes: lp_3400

74. 5'-nucleotidase (dCMP), EC 3.1.3.5, 3.1.3.89
   DCMP C9H12N3O7P + H2O => Phosphate + Deoxycytidine  (periplasm)
   Genes: (lp_3400) or (lp_2237)

75. 5'-nucleotidase (CMP), EC 3.1.3.5, 3.1.3.91
   CMP C9H12N3O8P + H2O => Cytidine + Phosphate  (periplasm)
   Genes: (lp_3400) or (lp_2237)

76. 5'-nucleotidase (AMP), EC 3.1.3.5
   H2O + AMP C10H12N5O7P => Phosphate + Adenosine  (periplasm)
   Genes: (lp_3400) or (lp_2237)

77. 5'-nucleotidase, EC 3.1.3.-, 3.1.3.5
   H2O + Nicotinate D-ribonucleotide => Nicotinate D-ribonucleoside + Phosphate  (cytosol)
   Genes: lp_3400

78. Glutaminase, EC 1.4.1.13, 1.4.7.1, 3.5.1.2
   L-Glutamine + H2O => Ammonium + L-Glutamate  (periplasm)
   Genes: lp_2738

79. UDPglucose pyrophosphohydrolase, EC 3.6.1.45, 3.6.1.8, 3.6.1.9
   H2O + UDPglucose => D-Glucose 1-phosphate + UMP C9H11N2O9P + 2 H+  (periplasm)
   Genes: lp_2237

80. 5'-nucleotidase (UMP), EC 3.1.3.5
   H2O + UMP C9H11N2O9P => Phosphate + Uridine  (periplasm)
   Genes: (lp_3400) or (lp_2237)

81. 2',3'-cyclic-nucleotide phosphodiesterase (UMP) (periplasm), EC 3.1.4.16
   2',3'-Cyclic UMP + H2O => 3 UMP C9H11N2O9P + H+  (periplasm)
   Genes: lp_3400

82. 3'-nucleotidase (UMP) (periplasm), EC 3.1.3.6
   H2O + 3 UMP C9H11N2O9P => Uridine + Phosphate  (periplasm)
   Genes: lp_3400

83. 5'-nucleotidase (dGMP), EC 3.1.3.5, 3.1.3.89
   H2O + DGMP C10H12N5O7P => Deoxyguanosine + Phosphate  (periplasm)
   Genes: (lp_3400) or (lp_2237)

84. Orotate phosphoribosyltransferase, EC 2.4.2.10
   Orotidine 5'-phosphate + Diphosphate <=> 5-Phospho-alpha-D-ribose 1-diphosphate + Orotate C5H3N2O4  (cytosol)
   Genes: lp_2697

85. Carbamoyl-phosphate synthase (glutamine-hydrolysing), EC 6.3.5.5
   H2O + 2 ATP C10H12N5O13P3 + L-Glutamine + Bicarbonate => Phosphate + 2 ADP C10H12N5O10P2 + Carbamoyl phosphate + L-Glutamate + 2 H+  (cytosol)
   Genes: (lp_2700) or (lp_0526) or (lp_2701) or (lp_1783) or (lp_2700 and lp_2701) or (lp_0527 and lp_2700) or (lp_1783 and lp_2700) or (lp_2701 and lp_0526) or (lp_0527 and lp_0526) or (lp_1783 and lp_0526) or (lp_1783 and lp_2701) or (lp_2700 and lp_0526) or (lp_0527)

86. Aspartate carbamoyltransferase, EC 2.1.3.2
   L-Aspartate + Carbamoyl phosphate => Phosphate + N-Carbamoyl-L-aspartate + H+  (cytosol)
   Genes: lp_2703

87. NAD diphosphatase, EC 3.6.1.22, 3.6.1.9
   H2O + NAD+ => AMP C10H12N5O7P + NMN C11H14N2O8P + 2 H+  (cytosol)
   Genes: (lp_3123) or (lp_1145)

88. Nicotinamide ribonucleotide phosphohydrolase, EC 3.1.3.-, 3.1.3.5
   H2O + NMN C11H14N2O8P => Phosphate + N Ribosylnicotinamide C11H15N2O5  (cytosol)
   Genes: lp_3400

89. Nucleoside triphosphate pyrophosphorylase (gtp), EC 3.6.1.-, 3.6.1.8, 3.6.1.9
   GTP C10H12N5O14P3 + H2O => GMP C10H12N5O8P + H+ + Diphosphate  (cytosol)
   Genes: lp_0452

90. 5'-nucleotidase (dTMP), EC 3.1.3.35, 3.1.3.5, 3.1.3.89
   DTMP C10H13N2O8P + H2O => Thymidine C10H14N2O5 + Phosphate  (periplasm)
   Genes: (lp_3400) or (lp_2237)

91. Ribonucleoside-diphosphate reductase (ADP), EC 1.17.4.1
   ADP C10H12N5O10P2 + Reduced thioredoxin => Oxidized thioredoxin + DADP C10H12N5O9P2 + H2O  (cytosol)
   Genes: (lp_0692 and lp_0693) or (lp_2270)

92. 2',3'-cyclic-nucleotide phosphodiesterase (GMP) (periplasm), EC 3.1.4.16
   2',3'-Cyclic GMP + H2O => Guanosine 3 phosphate C10H12N5O8P + H+  (periplasm)
   Genes: lp_3400

93. 3'-nucleotidase (GMP) (periplasm), EC 3.1.3.6
   H2O + Guanosine 3 phosphate C10H12N5O8P => Guanosine + Phosphate  (periplasm)
   Genes: lp_3400

94. 5'-nucleotidase (dGMP), EC 3.1.3.5, 3.1.3.89
   DGMP C10H12N5O7P + H2O => Deoxyguanosine + Phosphate  (cytosol)
   Genes: (lp_3400) or (lp_0771)

95. 5'-nucleotidase (GMP), EC 3.1.3.5
   GMP C10H12N5O8P + H2O => Phosphate + Guanosine  (periplasm)
   Genes: (lp_3400) or (lp_2237)

96. Nucleoside diphosphatase  GDP, EC 3.6.1.42, 3.6.1.5, 3.6.1.6
   H2O + GDP C10H12N5O11P2 => H+ + GMP C10H12N5O8P + Phosphate  (cytosol)
   Genes: lp_0864

97. 5'-nucleotidase (IMP), EC 3.1.3.5, 3.1.3.99
   H2O + IMP C10H11N4O8P => Inosine + Phosphate  (periplasm)
   Genes: (lp_3400) or (lp_2237)

98. Ribonucleoside triphosphate reductase  GTP, EC 1.17.4.2
   Reduced thioredoxin + GTP C10H12N5O14P3 => H2O + DGTP C10H12N5O13P3 + Oxidized thioredoxin  (cytosol)
   Genes: (lp_2932) or (lp_2673)

99. Nucleoside-diphosphate kinase (ATP:dGDP), EC 2.7.4.6
   ATP C10H12N5O13P3 + DGDP C10H12N5O10P2 <=> ADP C10H12N5O10P2 + DGTP C10H12N5O13P3  (cytosol)
   Genes: (lp_1058) or (lp_0242)

100. Ribonucleoside-diphosphate reductase (GDP), EC 1.17.4.1
   Reduced thioredoxin + GDP C10H12N5O11P2 => DGDP C10H12N5O10P2 + H2O + Oxidized thioredoxin  (cytosol)
   Genes: (lp_0692 and lp_0693) or (lp_2270)

101. 5'-nucleotidase (dUMP), EC 3.1.3.5, 3.1.3.89
   DUMP C9H11N2O8P + H2O => Deoxyuridine + Phosphate  (periplasm)
   Genes: lp_2237

102. 5'-nucleotidase (XMP), EC 3.1.3.5
   Xanthosine 5'-phosphate + H2O => Xanthosine + Phosphate  (cytosol)
   Genes: lp_3400

103. 5'-nucleotidase (dAMP), EC 3.1.3.5, 3.1.3.89
   H2O + DAMP C10H12N5O6P => Phosphate + Deoxyadenosine  (cytosol)
   Genes: (lp_3400) or (lp_0771)

104. Nucleoside-diphosphate kinase (ATP dIDP), EC 2.7.4.6
   DIDP; 2'-deoxyinosine-5'-diphosphate(3-) + ATP C10H12N5O13P3 <=> ADP C10H12N5O10P2 + DITP(4-)  (cytosol)
   Genes: lp_0242